One subsystem of Generated by homology with MetaCyc database (JunGeng/Microbiota-D3), a genome-scale metabolic model of Clostridiales bacterium: 3 reactions and 3 genes.

1. UMP kinase, EC 2.7.4.22, 2.7.4.14
   ATP + UMP → ADP + UDP  (system)
   Genes: WP_008716242.1

2. UDP kinase, EC 2.7.4.6
   ATP + UDP → ADP + UTP  (system)
   Genes: WP_008726443.1

3. CTP synthetase;CTP synthase, EC 6.3.4.2
   ATP + L-glutamine + UTP + H2O → ADP + CTP + L-glutamate + 2 H+ + phosphate  (system)
   Genes: WP_008718378.1

Genes: WP_008718378.1, WP_008716242.1, WP_008726443.1

Subsystem: UTP and CTP de novo biosynthesis